Biosynthesis of unsaturated fatty acids in Beutenbergia cavernae (strain ATCC BAA-8 / DSM 12333 / NBRC 16432)
Subsystem of Path2Models BMID000000141487, a genome-scale metabolic model of Beutenbergia cavernae (strain ATCC BAA-8 / DSM 12333 / NBRC 16432). It holds 13 reactions and 15 genes.
The model assigns no subsystems; reactions are grouped by the KEGG pathway of their KEGG reaction, so a group may be only a fragment of its pathway. Arrows are two-way because the pipeline did not curate directions.

1. R07765, EC 1.3.1.93
   H(+) + NADH(2-) + (2E)-Octadecenoyl-[acp] <=> Octadecanoyl-[acyl-carrier protein] + NAD(+)  (intracellular)
   Genes: Bcav_2321
   KEGG R07765

2. R07762, EC 2.3.1.179, 2.3.1.199, 2.3.1.41
   CO(2) + 3-Oxostearoyl-[acp] + holo-[acyl-carrier protein] <=> carboxyacetyl-[acyl-carrier protein] + palmitoyl-[acyl-carrier protein]  (intracellular)
   Genes: Bcav_1804
   KEGG R07762

3. R07763, EC 1.1.1.100
   H(+) + 3-Oxostearoyl-[acp] + NADPH <=> 3-Hydroxyoctadecanoyl-[acp] + NADP(+)  (intracellular)
   Genes: Bcav_0122 or Bcav_2322 or Bcav_2474 or Bcav_2984 or Bcav_3586 or Bcav_4193
   KEGG R07763

4. R07759, EC 1.1.1.-, 1.1.1.211, 1.1.1.330
   H(+) + 3-oxooctadecanoyl-CoA(4-) + NADPH <=> 3-hydroxyoctadecanoyl-CoA(4-) + NADP(+)  (intracellular)
   Genes: Bcav_0122 or Bcav_2322 or Bcav_2474 or Bcav_2984 or Bcav_3586 or Bcav_4193
   KEGG R07759

5. R07950, EC 1.3.3.6
   FAD + (6Z,9Z,12Z,15Z,18Z)-Tetracosapentaenoyl-CoA <=> FADH2 + (2E,6Z,9Z,12Z,15Z,18Z)-Tetracosahexa-2,6,9,12,15,18-enoyl-CoA  (intracellular)
   Genes: Bcav_3568
   KEGG R07950

6. Stearoyl-CoA hydrolase, EC 3.1.2.2, 3.1.2.20
   H2O + stearoyl-CoA(4-) <=> H(+) + CoA + stearate  (intracellular)
   Genes: Bcav_2638
   KEGG R08174

7. Palmitoyl-CoA hydrolase, EC 3.1.2.2, 3.1.2.22
   H2O + palmitoyl-CoA <=> H(+) + palmitate + CoA  (intracellular)
   Genes: Bcav_2638 or Bcav_1901 or Bcav_2594 or MetaCyc_GI1Z_2677_MONOMER
   KEGG R01274

8. R07934, EC 1.3.3.6
   FAD + (6Z,9Z,12Z,15Z,18Z,21Z)-Tetracosahexaenoyl-CoA <=> FADH2 + (2E,6Z,9Z,12Z,15Z,18Z,21Z)-Tetracosahepta-2,6,9,12,15,18,21-enoyl- CoA  (intracellular)
   Genes: Bcav_3568
   KEGG R07934

9. Icosanoyl-CoA hydrolase, EC 3.1.2.2
   H(+) + CoA + arachidate <=> icosanoyl-CoA(4-) + H2O  (intracellular)
   Genes: MetaCyc_GI1Z_2677_MONOMER
   KEGG R08175

10. steroyl-CoA,hydrogen-donor:oxygen oxidoreductase, EC 1.14.19.1
   2 H(+) + 2 ferrocytochrome b5 + stearoyl-CoA(4-) + dioxygen <=> 2 ferricytochrome b5 + 2 H2O + oleoyl-CoA(4-)  (intracellular)
   Genes: MetaCyc_GI1Z_679_MONOMER or MetaCyc_GI1Z_2707_MONOMER
   KEGG R02222

11. Oleoyl-CoA hydrolase, EC 3.1.2.-, 3.1.2.2, 3.1.2.20
   H2O + oleoyl-CoA(4-) <=> H(+) + CoA + oleate  (intracellular)
   Genes: Bcav_2638
   KEGG R08176

12. R08179, EC 3.1.2.2
   H(+) + CoA + all-cis-5,8,11,14,17-icosapentaenoate <=> eicosapentaenoyl-CoA + H2O  (intracellular)
   Genes: MetaCyc_GI1Z_2677_MONOMER
   KEGG R08179

13. R08182, EC 3.1.2.2
   H(+) + CoA + all-cis-icosa-8,11,14-trienoate <=> dihomo γ-linolenoyl-CoA + H2O  (intracellular)
   Genes: MetaCyc_GI1Z_2677_MONOMER
   KEGG R08182

Genes: Bcav_2321, Bcav_1804, Bcav_0122, Bcav_2322, Bcav_2474, Bcav_2984, Bcav_3586, Bcav_4193, Bcav_3568, Bcav_2638, Bcav_1901, Bcav_2594, MetaCyc_GI1Z_2677_MONOMER, MetaCyc_GI1Z_679_MONOMER, MetaCyc_GI1Z_2707_MONOMER